Biosynthesis of nucleotide sugars - Maridesulfovibrio salexigens
KEGG pathway dsa01250
Organism: Maridesulfovibrio salexigens (Prokaryotes > Bacteria > Thermodesulfobacteriota > Maridesulfovibrio)
Projected from a reference pathway through KEGG orthologs, so not all of it need apply to this organism.
Class: Pathway map

UDP-MurNAc biosynthesis, Fru-6P => UDP-MurNAc (module M00995, complete in this genome):
Step 1: D-Fructose 6-phosphate => D-Glucosamine 6-phosphate. L-Glutamine + D-Fructose 6-phosphate <=> L-Glutamate + D-Glucosamine 6-phosphate (R00768, EC 2.6.1.16). Catalysed by glutamine---fructose-6-phosphate transaminase (isomerizing): Desal_3566.
Step 2: D-Glucosamine 6-phosphate => alpha-D-Glucosamine 1-phosphate. alpha-D-Glucosamine 1-phosphate <=> D-Glucosamine 6-phosphate (R02060, EC 5.4.2.10). Catalysed by phosphoglucosamine mutase: Desal_1797.
Step 3: alpha-D-Glucosamine 1-phosphate => N-Acetyl-alpha-D-glucosamine 1-phosphate. Acetyl-CoA + alpha-D-Glucosamine 1-phosphate <=> CoA + N-Acetyl-alpha-D-glucosamine 1-phosphate (R05332, EC 2.3.1.157). Catalysed by bifunctional UDP-N-acetylglucosamine pyrophosphorylase / glucosamine-1-phosphate N-acetyltransferase: Desal_3452.
Step 4: N-Acetyl-alpha-D-glucosamine 1-phosphate => UDP-N-acetyl-alpha-D-glucosamine. UTP + N-Acetyl-alpha-D-glucosamine 1-phosphate <=> Diphosphate + UDP-N-acetyl-alpha-D-glucosamine (R00416, EC 2.7.7.23). Catalysed by bifunctional UDP-N-acetylglucosamine pyrophosphorylase / glucosamine-1-phosphate N-acetyltransferase: Desal_3452.
Step 5: UDP-N-acetyl-alpha-D-glucosamine => UDP-N-acetyl-3-(1-carboxyvinyl)-D-glucosamine. Phosphoenolpyruvate + UDP-N-acetyl-alpha-D-glucosamine <=> UDP-N-acetyl-3-(1-carboxyvinyl)-D-glucosamine + Orthophosphate (R00660, EC 2.5.1.7). Catalysed by UDP-N-acetylglucosamine 1-carboxyvinyltransferase: Desal_2180.
Step 6: UDP-N-acetyl-3-(1-carboxyvinyl)-D-glucosamine => UDP-N-acetylmuramate. UDP-N-acetylmuramate + NAD+ <=> UDP-N-acetyl-3-(1-carboxyvinyl)-D-glucosamine + NADH + H+ (R03191, EC 1.3.1.98). Catalysed by UDP-N-acetylmuramate dehydrogenase: Desal_0689. Alternatively: UDP-N-acetylmuramate + NADP+ <=> UDP-N-acetyl-3-(1-carboxyvinyl)-D-glucosamine + NADPH + H+ (R03192, EC 1.3.1.98). Catalysed by UDP-N-acetylmuramate dehydrogenase: Desal_0689.

ADP-LDmanHep biosynthesis, sedoheptulose-7P => ADP-LDmanHep (module M00064, complete in this genome):
Step 1: Sedoheptulose 7-phosphate <=> D-glycero-beta-D-manno-Heptose 7-phosphate (R05645, EC 5.3.1.28). Catalysed by D-sedoheptulose 7-phosphate isomerase: Desal_0874, Desal_1088.
Step 2: D-glycero-beta-D-manno-Heptose 7-phosphate => D-glycero-beta-D-manno-Heptose 1,7-bisphosphate. ATP + D-glycero-beta-D-manno-Heptose 7-phosphate <=> ADP + D-glycero-beta-D-manno-Heptose 1,7-bisphosphate (R05646, EC 2.7.1.167). Catalysed by D-glycero-beta-D-manno-heptose-7-phosphate kinase: Desal_0004.
Step 3: D-glycero-beta-D-manno-Heptose 1,7-bisphosphate => D-glycero-beta-D-manno-Heptose 1-phosphate. D-glycero-beta-D-manno-Heptose 1,7-bisphosphate + H2O <=> D-glycero-beta-D-manno-Heptose 1-phosphate + Orthophosphate (R05647, EC 3.1.3.82). Catalysed by D-glycero-D-manno-heptose 1,7-bisphosphate phosphatase: Desal_0976.
Step 4: D-glycero-beta-D-manno-Heptose 1-phosphate => ADP-D-glycero-beta-D-manno-heptose. ATP + D-glycero-beta-D-manno-Heptose 1-phosphate <=> Diphosphate + ADP-D-glycero-beta-D-manno-heptose (R05644, EC 2.7.7.70). Catalysed by D-glycero-beta-D-manno-heptose 1-phosphate adenylyltransferase: Desal_3361.
Step 5: ADP-D-glycero-beta-D-manno-heptose <=> ADP-L-glycero-beta-D-manno-heptose (R05176, EC 5.1.3.20). Catalysed by ADP-L-glycero-D-manno-heptose 6-epimerase: Desal_0613.

CMP-KDO biosynthesis, ribulose-5P => CMP-KDO (module M00063, complete in this genome):
Step 1: D-Ribulose 5-phosphate => D-Arabinose 5-phosphate. D-Arabinose 5-phosphate <=> D-Ribulose 5-phosphate (R01530, EC 5.3.1.13). Catalysed by arabinose-5-phosphate isomerase: Desal_3602.
Step 2: D-Arabinose 5-phosphate => 3-Deoxy-D-manno-octulosonate 8-phosphate. 3-Deoxy-D-manno-octulosonate 8-phosphate + Orthophosphate <=> Phosphoenolpyruvate + D-Arabinose 5-phosphate + H2O (R03254, EC 2.5.1.55). Catalysed by 2-dehydro-3-deoxyphosphooctonate aldolase (KDO 8-P synthase): Desal_2260.
Step 3: 3-Deoxy-D-manno-octulosonate 8-phosphate => 3-Deoxy-D-manno-octulosonate. 3-Deoxy-D-manno-octulosonate 8-phosphate + H2O <=> 3-Deoxy-D-manno-octulosonate + Orthophosphate (R03350, EC 3.1.3.45). Catalysed by 3-deoxy-D-manno-octulosonate 8-phosphate phosphatase (KDO 8-P phosphatase): Desal_2259.
Step 4: 3-Deoxy-D-manno-octulosonate => CMP-3-deoxy-D-manno-octulosonate. CTP + 3-Deoxy-D-manno-octulosonate <=> Diphosphate + CMP-3-deoxy-D-manno-octulosonate (R03351, EC 2.7.7.38). Catalysed by 3-deoxy-manno-octulosonate cytidylyltransferase (CMP-KDO synthetase): Desal_0979.

dTDP-L-Rha biosynthesis, Glc-1P => dTDP-L-Rha (module M00793, complete in this genome):
Step 1: D-Glucose 1-phosphate => dTDP-glucose. dTTP + D-Glucose 1-phosphate <=> Diphosphate + dTDP-glucose (R02328, EC 2.7.7.24). Catalysed by glucose-1-phosphate thymidylyltransferase: Desal_2624.
Step 2: dTDP-glucose => dTDP-4-oxo-6-deoxy-D-glucose. dTDP-glucose <=> dTDP-4-oxo-6-deoxy-D-glucose + H2O (R06513, EC 4.2.1.46). Catalysed by dTDP-glucose 4,6-dehydratase: Desal_1645.
Step 3: dTDP-4-oxo-6-deoxy-D-glucose <=> dTDP-4-dehydro-beta-L-rhamnose (R06514, EC 5.1.3.13). Catalysed by dTDP-4-dehydrorhamnose 3,5-epimerase: Desal_1041.
Step 4: dTDP-4-dehydro-beta-L-rhamnose => dTDP-L-rhamnose. dTDP-L-rhamnose + NADP+ <=> dTDP-4-dehydro-beta-L-rhamnose + NADPH + H+ (R02777, EC 1.1.1.133). Catalysed by dTDP-4-dehydrorhamnose reductase: Desal_0553, Desal_1644.

UDP-Glc biosynthesis, Glc => UDP-Glc (module M00549, complete in this genome):
Step 1: alpha-D-Glucose => alpha-D-Glucose 6-phosphate. ATP + alpha-D-Glucose <=> ADP + alpha-D-Glucose 6-phosphate (R01786, EC 2.7.1.2). Catalysed by glucokinase: Desal_2459.
Step 2: alpha-D-Glucose 6-phosphate => D-Glucose 1-phosphate. D-Glucose 1-phosphate <=> alpha-D-Glucose 6-phosphate (R00959, EC 5.4.2.2). Catalysed by phosphoglucomutase: Desal_1293; phosphomannomutase / phosphoglucomutase: Desal_0173.
Step 3: D-Glucose 1-phosphate => UDP-glucose. UTP + D-Glucose 1-phosphate <=> Diphosphate + UDP-glucose (R00289, EC 2.7.7.9). Catalysed by UTP--glucose-1-phosphate uridylyltransferase: Desal_1798.

GDP-Man biosynthesis, Fru-6P => GDP-Man (module M01000, complete in this genome):
Step 1: D-Fructose 6-phosphate <=> D-Mannose 6-phosphate. D-Mannose 6-phosphate <=> D-Fructose 6-phosphate (R00772, EC 5.3.1.8). Catalysed by mannose-1-phosphate guanylyltransferase / mannose-6-phosphate isomerase: Desal_0567.
Step 2: D-Mannose 6-phosphate <=> D-Mannose 1-phosphate (R01818, EC 5.4.2.8). Catalysed by phosphomannomutase / phosphoglucomutase: Desal_0173.
Step 3: D-Mannose 1-phosphate => GDP-mannose. GTP + D-Mannose 1-phosphate <=> Diphosphate + GDP-mannose (R00885, EC 2.7.7.13). Catalysed by mannose-1-phosphate guanylyltransferase / mannose-6-phosphate isomerase: Desal_0567.

UDP-Gal biosynthesis, Gal => UDP-Gal (module M00554, complete in this genome):
Step 1: alpha-D-Galactose => alpha-D-Galactose 1-phosphate. ATP + alpha-D-Galactose <=> ADP + alpha-D-Galactose 1-phosphate (R01092, EC 2.7.1.6). Catalysed by galactokinase: Desal_0507.
Step 2: alpha-D-Galactose 1-phosphate => UDP-alpha-D-galactose. UDP-glucose + alpha-D-Galactose 1-phosphate <=> D-Glucose 1-phosphate + UDP-alpha-D-galactose (R00955, EC 2.7.7.12). Catalysed by UDPglucose--hexose-1-phosphate uridylyltransferase: Desal_0508.

UDP-GlcA/GalA biosynthesis, UDP-Glc => UDP-GlcA => UDP-GalA (module M00999, complete in this genome):
Step 1: UDP-glucose => UDP-glucuronate. UDP-glucose + H2O + 2 NAD+ <=> UDP-glucuronate + 2 NADH + 2 H+ (R00286, EC 1.1.1.22). Catalysed by UDPglucose 6-dehydrogenase: Desal_1991.
Step 2: UDP-glucuronate <=> UDP-D-galacturonate (R01385, EC 5.1.3.6). Catalysed by UDP-glucuronate 4-epimerase: Desal_3834.

UDP-Galf biosynthesis, UDP-Glc => UDP-Galf (module M01004, complete in this genome):
Step 1: UDP-glucose <=> UDP-alpha-D-galactose (R00291, EC 5.1.3.2). Catalysed by UDP-glucose 4-epimerase: Desal_2033, Desal_2682.
Step 2: UDP-alpha-D-galactose <=> UDP-alpha-D-galactofuranose (R00505, EC 5.4.99.9). Catalysed by UDP-galactopyranose mutase: Desal_0169; UDP-galactopyranose mutase: Desal_3474.

UDP-ManNAc3NAcA biosynthesis, UDP-GlcNAc => UDP-ManNAc3NAcA (module M01035, partly present):
Step 1: UDP-N-acetyl-alpha-D-glucosamine => UDP-N-acetyl-2-amino-2-deoxy-D-glucuronate. UDP-N-acetyl-alpha-D-glucosamine + 2 NAD+ + H2O <=> UDP-N-acetyl-2-amino-2-deoxy-D-glucuronate + 2 NADH + 2 H+ (R00421, EC 1.1.1.136). Catalysed by UDP-N-acetyl-D-glucosamine/UDP-N-acetyl-D-galactosamine dehydrogenase: Desal_0761.
Step 2: UDP-N-acetyl-2-amino-2-deoxy-D-glucuronate => UDP-2-acetamido-2-deoxy-alpha-D-ribo-hex-3-uluronate. UDP-N-acetyl-2-amino-2-deoxy-D-glucuronate + NAD+ <=> UDP-2-acetamido-2-deoxy-alpha-D-ribo-hex-3-uluronate + NADH + H+ (R10140, EC 1.1.1.335). Catalysed by UDP-N-acetyl-2-amino-2-deoxyglucuronate dehydrogenase: Desal_0589.
Step 3: UDP-2-acetamido-2-deoxy-alpha-D-ribo-hex-3-uluronate => UDP-2-acetamido-3-amino-2,3-dideoxy-alpha-D-glucuronate. UDP-2-acetamido-2-deoxy-alpha-D-ribo-hex-3-uluronate + L-Glutamate <=> UDP-2-acetamido-3-amino-2,3-dideoxy-alpha-D-glucuronate + 2-Oxoglutarate (R10141, EC 2.6.1.98). Catalysed by UDP-2-acetamido-2-deoxy-ribo-hexuluronate aminotransferase: Desal_3625.
Step 4: UDP-2-acetamido-3-amino-2,3-dideoxy-alpha-D-glucuronate => UDP-2,3-diacetamido-2,3-dideoxy-alpha-D-glucuronate. Reaction R10100. No gene is listed for this step.
Step 5: UDP-2,3-diacetamido-2,3-dideoxy-alpha-D-glucuronate => UDP-2,3-diacetamido-2,3-dideoxy-alpha-D-mannuronate. Reaction R09600. No gene is listed for this step.

dTDP-L-olivose biosynthesis (module M00801, partly present):
Step 1: dTDP-4-oxo-6-deoxy-D-glucose => dTDP-3,4-dioxo-2,6-dideoxy-D-glucose. dTDP-4-oxo-6-deoxy-D-glucose <=> dTDP-3,4-dioxo-2,6-dideoxy-D-glucose + H2O (R05518, EC 4.2.1.159). Catalysed by dTDP-4-dehydro-6-deoxy-alpha-D-glucopyranose 2,3-dehydratase: Desal_3612.
Step 2: dTDP-3,4-dioxo-2,6-dideoxy-D-glucose => dTDP-4-oxo-2,6-dideoxy-D-glucose. dTDP-3,4-dioxo-2,6-dideoxy-D-glucose + NADPH + H+ <=> dTDP-4-oxo-2,6-dideoxy-D-glucose + NADP+ (R05526, EC 1.1.1.384). Catalysed by dTDP-3,4-didehydro-2,6-dideoxy-alpha-D-glucose 3-reductase: Desal_3611.
Step 3: dTDP-4-oxo-2,6-dideoxy-D-glucose => dTDP-4-oxo-2,6-dideoxy-L-mannose. Reaction R08597. No gene is listed for this step.
Step 4: dTDP-4-oxo-2,6-dideoxy-L-mannose => dTDP-L-olivose. Reaction R06434. No gene is listed for this step.

GDP-DDmanHep biosynthesis, sedoheptulose-7P => GDP-DDmanHep (module M01028, partly present):
Step 1: Sedoheptulose 7-phosphate <=> D-glycero-alpha-D-manno-Heptose 7-phosphate (R09769, EC 5.3.1.28). Catalysed by D-sedoheptulose 7-phosphate isomerase: Desal_0874, Desal_1088.
Step 2: D-glycero-alpha-D-manno-Heptose 7-phosphate => D-glycero-alpha-D-manno-Heptose 1,7-bisphosphate. Reaction R09770. No gene is listed for this step.
Step 3: D-glycero-alpha-D-manno-Heptose 1,7-bisphosphate => D-glycero-alpha-D-manno-Heptose 1-phosphate. D-glycero-alpha-D-manno-Heptose 1,7-bisphosphate + H2O <=> D-glycero-alpha-D-manno-Heptose 1-phosphate + Orthophosphate (R09771, EC 3.1.3.83). Catalysed by D-glycero-D-manno-heptose 1,7-bisphosphate phosphatase: Desal_0976.
Step 4: D-glycero-alpha-D-manno-Heptose 1-phosphate => GDP-D-glycero-alpha-D-manno-heptose. Reaction R09772. No gene is listed for this step.

Further reactions:
UDP-N-acetyl-alpha-D-glucosamine => UDP-2-acetamido-2,6-dideoxy-beta-L-arabino-hexos-4-ulose. UDP-N-acetyl-alpha-D-glucosamine <=> UDP-2-acetamido-2,6-dideoxy-beta-L-arabino-hexos-4-ulose + H2O (R09697, EC 4.2.1.115). Catalysed by UDP-N-acetylglucosamine 4,6-dehydratase: Desal_3630.
Pseudaminic acid => CMP-pseudaminic acid. Pseudaminic acid + CTP <=> CMP-pseudaminic acid + Diphosphate (R09843, EC 2.7.7.81). Catalysed by pseudaminic acid cytidylyltransferase: Desal_0579, Desal_3632.
UDP-N-acetyl-D-galactosamine => UDP-N-acetyl-D-galactosaminuronic acid. UDP-N-acetyl-D-galactosamine + 2 NAD+ + H2O <=> UDP-N-acetyl-D-galactosaminuronic acid + 2 NADH + 2 H+ (R06894, EC 1.1.1.-). Catalysed by UDP-N-acetyl-D-glucosamine/UDP-N-acetyl-D-galactosamine dehydrogenase: Desal_0761.
UDP-glucuronate => UDP-D-xylose. UDP-glucuronate <=> UDP-D-xylose + CO2 (R01384, EC 4.1.1.35). Catalysed by UDP-glucuronate decarboxylase: Desal_3777.
UDP-N-acetyl-alpha-D-glucosamine <=> UDP-N-acetyl-D-mannosamine (R00420, EC 5.1.3.14). Catalysed by UDP-N-acetylglucosamine 2-epimerase (non-hydrolysing): Desal_3655.
GDP-mannose => GDP-D-mannuronate. GDP-mannose + H2O + 2 NAD+ <=> GDP-D-mannuronate + 2 NADH + 2 H+ (R00880, EC 1.1.1.132). Catalysed by GDP-mannose 6-dehydrogenase: Desal_3469.
alpha-D-Glucose 6-phosphate <=> D-Fructose 6-phosphate (R13199, EC 5.3.1.9). Catalysed by glucose-6-phosphate isomerase: Desal_3771.
UDP-L-arabinose <=> UDP-L-arabinofuranose (R09009, EC 5.4.99.9). Catalysed by UDP-galactopyranose mutase: Desal_0169.
D-Fructose => D-Fructose 6-phosphate. ATP + D-Fructose <=> ADP + D-Fructose 6-phosphate (R00760, EC 2.7.1.4). Catalysed by fructokinase: Desal_0500.

Modules complete in this genome:
CMP-KDO biosynthesis, ribulose-5P => CMP-KDO (M00063)
ADP-LDmanHep biosynthesis, sedoheptulose-7P => ADP-LDmanHep (M00064)
UDP-Glc biosynthesis, Glc => UDP-Glc (M00549)
UDP-Gal biosynthesis, Gal => UDP-Gal (M00554)
dTDP-L-Rha biosynthesis, Glc-1P => dTDP-L-Rha (M00793)
UDP-GlcNAc biosynthesis, prokaryotes, Fru-6P => UDP-GlcNAc (M00909)
UDP-MurNAc biosynthesis, Fru-6P => UDP-MurNAc (M00995)
UDP-GlcA/GalA biosynthesis, UDP-Glc => UDP-GlcA => UDP-GalA (M00999)
UDP-Galf biosynthesis, UDP-Glc => UDP-Galf (M01004)
GDP-Man biosynthesis, Fru-6P => GDP-Man (M01000)
